Pathway: Sulfur cycle - Corynebacterium glutamicum ATCC 21831
KEGG pathway cgj01320
Organism: Corynebacterium glutamicum ATCC 21831 (Prokaryotes > Bacteria > Actinomycetota > Corynebacterium)
The steps and any description are KEGG's general ones. This genome's genes are matched to them by orthology.
Class: Pathway map

Sulfur is one of the six most common chemical elements CHNOPS that constitute living organisms. This map shows a biogeochemical cycle of sulfur compounds and how different microorganisms are responsible for chemical transformations under different environments including atmospheric, hydrospheric and lithospheric environments. Details of chemical reactions and responsible enzymes are shown in map00920 for Sulfur metabolism. Here chemical transformations are represented by KEGG modules, including sulfur reduction from elemental sulfur to hydrogen sulfide by sulfur-reducing bacteria and archaea, sulfide oxidation from hydrogen sulfide to elemental sulfur by sulfur-oxidizing phototrophs, sulfur oxidataion from thiosulfate to sulfate by sulfur-oxidizing chemotrophs, dissimilatory sulfate reduction by sulfate-reducing bacteria and archaea, and assimilatory sulfate reduction by both prokaryotes and eukaryotes excluding animals.

## Assimilatory sulfate reduction, sulfate => H2S (module M00176, partly present)
1) Sulfate => Adenylyl sulfate. ATP + Sulfate <=> Diphosphate + Adenylyl sulfate (R00529, EC 2.7.7.4). Catalysed by sulfate adenylyltransferase subunit 1: AR0_13610; sulfate adenylyltransferase subunit 2: AR0_13615.
2) Adenylyl sulfate => 3'-Phosphoadenylyl sulfate. Reaction R00509. No gene is listed for this step.
3) 3'-Phosphoadenylyl sulfate => Sulfite. Thioredoxin + 3'-Phosphoadenylyl sulfate <=> Thioredoxin disulfide + Sulfite + Adenosine 3',5'-bisphosphate (R02021, EC 1.8.4.8). Catalysed by phosphoadenosine phosphosulfate reductase: AR0_13620.
4) Sulfite => Hydrogen sulfide. Hydrogen sulfide + 6 Oxidized ferredoxin + 3 H2O <=> Sulfite + 6 Reduced ferredoxin + 6 H+ (R00859, EC 1.8.7.1). Catalysed by sulfite reductase (ferredoxin): AR0_13625.

## Further reactions
* Hydrogen sulfide => L-Cysteine. O-Acetyl-L-serine + Hydrogen sulfide <=> L-Cysteine + Acetate (R00897, EC 2.5.1.47). Catalysed by cysteine synthase: AR0_12300.

## Modules complete in this genome
* Cysteine biosynthesis, serine => cysteine (M00021)
